AGORA2 uncultured Ruminococcus sp ERR1022393: Purine synthesis
Organism: uncultured Ruminococcus sp ERR1022393
12 reactions and 23 genes.

- N6-(1,2-Dicarboxyethyl)-AMP <-> AMP + Fumarate in the cytosol. adenylsuccinate lyase (EC 4.3.2.2), encoded by (uncultured_Ruminococcus_sp_ERR1022393.RAST.CDS.105 or uncultured_Ruminococcus_sp_ERR1022393.RAST.CDS.2582) or (uncultured_Ruminococcus_sp_ERR1022393.RAST.CDS.105 or uncultured_Ruminococcus_sp_ERR1022393.RAST.CDS.2582). Rhea 16856; KEGG R01083; MetaNetX MNXR95493.
- (S)-2-[5-Amino-1-(5-phospho-D-ribosyl)imidazole-4-carboxamido]succinate <-> 5-Amino-1-(5-Phospho-D-ribosyl)imidazole-4-carboxamide + Fumarate in the cytosol. adenylosuccinate lyase (EC 4.3.2.2), encoded by uncultured_Ruminococcus_sp_ERR1022393.RAST.CDS.2582 or uncultured_Ruminococcus_sp_ERR1022393.RAST.CDS.105. MetaNetX MNXR95494.
- 10-Formyltetrahydrofolate + 5-Amino-1-(5-Phospho-D-ribosyl)imidazole-4-carboxamide <-> 5-Formamido-1-(5-phospho-D-ribosyl)imidazole-4-carboxamide + 5,6,7,8-Tetrahydrofolate in the cytosol. Phosphoribosylaminoimidazolecarboxamide Formyltransferase (EC 2.1.2.3), encoded by uncultured_Ruminococcus_sp_ERR1022393.RAST.CDS.5262 or uncultured_Ruminococcus_sp_ERR1022393.RAST.CDS.5861. Rhea 22195; KEGG R04560; MetaNetX MNXR95639.
- H2O + IMP <-> 5-Formamido-1-(5-phospho-D-ribosyl)imidazole-4-carboxamide in the cytosol. IMP Cyclohydrolase (EC 2.1.2.3, 3.5.4.10), encoded by uncultured_Ruminococcus_sp_ERR1022393.RAST.CDS.5860 or uncultured_Ruminococcus_sp_ERR1022393.RAST.CDS.5261. Rhea 18448; KEGG R01127; MetaNetX MNXR100783.
- 5-Amino-4-imidazolecarboxyamide + 5-Phospho-alpha-D-ribose 1-diphosphate -> 5-Amino-1-(5-Phospho-D-ribosyl)imidazole-4-carboxamide + H+ + Diphosphate in the cytosol. 1-(5-Phosphoribosyl)-5-amino-4-imidazolecarboxamide:pyrophosphate phosphoribosyltransferase, encoded by uncultured_Ruminococcus_sp_ERR1022393.RAST.CDS.4284.
- 5-amino-1-(5-phospho-D-ribosyl)imidazole-4-carboxylate <-> 5-phosphoribosyl-5-carboxyaminoimidazole in the cytosol. phosphoribosylaminoimidazole carboxylase (mutase rxn) (EC 5.4.99.18), encoded by uncultured_Ruminococcus_sp_ERR1022393.RAST.CDS.5854 or uncultured_Ruminococcus_sp_ERR1022393.RAST.CDS.5258.
- L-glutamine + H2O + 5-Phospho-alpha-D-ribose 1-diphosphate -> L-glutamate + Diphosphate + 5-Phospho-beta-D-ribosylamine in the cytosol. Glutamine Phosphoribosyldiphosphate Amidotransferase (EC 2.4.2.14), encoded by uncultured_Ruminococcus_sp_ERR1022393.RAST.CDS.5856 or uncultured_Ruminococcus_sp_ERR1022393.RAST.CDS.4257 or uncultured_Ruminococcus_sp_ERR1022393.RAST.CDS.5857 or uncultured_Ruminococcus_sp_ERR1022393.RAST.CDS.2368. Rhea 14908; KEGG R01072; MetaNetX MNXR100287.
- ATP + Glycine + 5-Phospho-beta-D-ribosylamine -> ADP + N1-(5-Phospho-D-ribosyl)glycinamide + H+ + phosphate in the cytosol. phosphoribosylglycinamide synthetase (EC 6.3.4.13), encoded by uncultured_Ruminococcus_sp_ERR1022393.RAST.CDS.5263 or uncultured_Ruminococcus_sp_ERR1022393.RAST.CDS.5863. MetaNetX MNXR69784.
- 10-Formyltetrahydrofolate + N1-(5-Phospho-D-ribosyl)glycinamide -> N2-Formyl-N1-(5-phospho-D-ribosyl)glycinamide + H+ + 5,6,7,8-Tetrahydrofolate in the cytosol. phosphoribosylglycinamide formyltransferase, irreversible (EC 2.1.2.2), encoded by uncultured_Ruminococcus_sp_ERR1022393.RAST.CDS.5260 or uncultured_Ruminococcus_sp_ERR1022393.RAST.CDS.5859. MetaNetX MNXR2551.
- ATP + N2-Formyl-N1-(5-phospho-D-ribosyl)glycinamide + L-glutamine + H2O -> ADP + 2-(Formamido)-N1-(5-phospho-D-ribosyl)acetamidine + L-glutamate + H+ + phosphate in the cytosol. Phosphoribosylformylglycinamidine Synthase (EC 6.3.5.3), encoded by (uncultured_Ruminococcus_sp_ERR1022393.RAST.CDS.2798 or uncultured_Ruminococcus_sp_ERR1022393.RAST.CDS.615) and (uncultured_Ruminococcus_sp_ERR1022393.RAST.CDS.615 or uncultured_Ruminococcus_sp_ERR1022393.RAST.CDS.2798). MetaNetX MNXR103165.
- ATP + 2-(Formamido)-N1-(5-phospho-D-ribosyl)acetamidine -> ADP + 5-amino-1-(5-phospho-D-ribosyl)imidazole + 2 H+ + phosphate in the cytosol. phosphoribosylaminoimidazole synthase (EC 6.3.3.1), encoded by uncultured_Ruminococcus_sp_ERR1022393.RAST.CDS.5858 or uncultured_Ruminococcus_sp_ERR1022393.RAST.CDS.5259. MetaNetX MNXR103157.
- 5-amino-1-(5-phospho-D-ribosyl)imidazole-4-carboxylate + L-aspartate + ATP -> (S)-2-[5-Amino-1-(5-phospho-D-ribosyl)imidazole-4-carboxamido]succinate + ADP + H+ + phosphate in the cytosol. phosphoribosylaminoimidazolesuccinocarboxamide synthase (EC 6.3.2.6), encoded by uncultured_Ruminococcus_sp_ERR1022393.RAST.CDS.5855 or uncultured_Ruminococcus_sp_ERR1022393.RAST.CDS.2581. MetaNetX MNXR103158.